KBase model GCF_000023325.1: Nicotinate and nicotinamide metabolism
Organism: Kosmotoga olearia TBF 19.5.1
13 reactions and 9 genes.
The model file names no subsystems; reactions are grouped by the subsystem or pathway that their identifiers have in BiGG, VMH, KEGG or MetaCyc, so a group may be only a fragment of its pathway.

1. Nicotinamide ribonucleotide phosphohydrolase (rxn01670_c0), EC 3.1.3.5
   H2O + Nicotinamide ribonucleotide → Phosphate + N-Ribosylnicotinamide  (cytosol)
   Genes: KOLE_RS04555

2. N-Ribosylnicotinamide:orthophosphate ribosyltransferase (rxn01646_c0), EC 2.4.2.1
   Phosphate + N-Ribosylnicotinamide ⇌ H+ + Nicotinamide + Ribose 1-phosphate  (cytosol)
   Genes: KOLE_RS07420 and KOLE_RS08650

3. Nicotinamide amidohydrolase (rxn00938_c0), EC 3.5.1.19, 3.5.1.4
   H2O + Nicotinamide → NH3 + Niacin  (cytosol)
   Genes: KOLE_RS04080

4. Nicotinate D-ribonucleoside:orthophosphate ribosyltransferase (rxn01647_c0), EC 2.4.2.1
   Phosphate + Nicotinate D-ribonucleoside ⇌ H+ + Niacin + Ribose 1-phosphate  (cytosol)
   Genes: KOLE_RS07420 and KOLE_RS08650

5. Nicotinate D-ribonucleotide:diphosphate phosphoribosyltransferase (rxn01265_c0), EC 2.4.2.11
   PPi + Nicotinate ribonucleotide ⇌ PRPP + Niacin  (cytosol)
   Genes: KOLE_RS04075

6. Nicotinate-nucleotide:pyrophosphate phosphoribosyltransferase (carboxylating) (rxn02402_c0), EC 2.4.2.19
   H+ + PRPP + Quinolinate → CO2 + PPi + Nicotinate ribonucleotide  (cytosol)

7. Nicotinate D-ribonucleotide phosphohydrolase (rxn02400_c0), EC 3.1.3.5
   H2O + Nicotinate ribonucleotide → Phosphate + Nicotinate D-ribonucleoside  (cytosol)
   Genes: KOLE_RS04555

8. ATP:nicotinamide-nucleotide adenylyltransferase (rxn02155_c0), EC 2.7.7.1, 2.7.7.18
   ATP + Nicotinate ribonucleotide ⇌ PPi + Deamido-NAD  (cytosol)
   Genes: KOLE_RS10730

9. Deamido-NAD+:L-glutamine amido-ligase (AMP-forming) (rxn00190_c0), EC 6.3.5.1
   H2O + ATP + L-Glutamine + Deamido-NAD → NAD + PPi + AMP + L-Glutamate + 2 H+  (cytosol)
   Genes: KOLE_RS08140

10. deamido-NAD+:ammonia ligase (AMP-forming) (rxn00138_c0), EC 6.3.1.5, 6.3.5.1
   ATP + NH3 + Deamido-NAD → NAD + PPi + AMP + 2 H+  (cytosol)
   Genes: KOLE_RS08480 and KOLE_RS08140

11. ATP:NAD+ 2'-phosphotransferase (rxn00077_c0), EC 2.7.1.23
   ATP + NAD ⇌ NADP + ADP + H+  (cytosol)
   Genes: KOLE_RS01050

12. L-aspartate:oxygen oxidoreductase (rxn00338_c0), EC 1.4.3.16
   O2 + L-Aspartate → H2O2 + H+ + Iminoaspartate  (cytosol)

13. glycerone phosphate:iminosuccinate alkyltransferase (cyclizing) (rxn02988_c0), EC 2.5.1.72
   Glycerone-phosphate + Iminoaspartate → 2 H2O + Phosphate + Quinolinate  (cytosol)